A KEGG organism pathway
Organism: Francisella persica (Prokaryotes > Bacteria > other Gammaproteobacteria > Francisella) (part 1 of 4)
Derived from the reference map by orthology, which does not show that the pathway is active here.

Reaction sequence 1:
1) Acetyl-[acyl-carrier protein] + Malonyl-[acyl-carrier protein] <=> Acetoacetyl-[acp]. Acetyl-[acyl-carrier protein] + Malonyl-[acyl-carrier protein] <=> Acetoacetyl-[acp] + CO2 + Acyl-carrier protein (R04355, EC 2.3.1.179). Catalysed by 3-oxoacyl-[acyl-carrier-protein] synthase II: ACH24_01205.
2) Acetoacetyl-[acp] <=> (3R)-3-Hydroxybutanoyl-[acyl-carrier protein]. (3R)-3-Hydroxybutanoyl-[acyl-carrier protein] + NADP+ <=> Acetoacetyl-[acp] + NADPH + H+ (R04533, EC 1.1.1.100). Catalysed by 3-oxoacyl-[acyl-carrier protein] reductase: fabG (ACH24_01215).
3) (3R)-3-Hydroxybutanoyl-[acyl-carrier protein] <=> But-2-enoyl-[acyl-carrier protein]. (3R)-3-Hydroxybutanoyl-[acyl-carrier protein] <=> But-2-enoyl-[acyl-carrier protein] + H2O (R04428, EC 4.2.1.59). Catalysed by 3-hydroxyacyl-[acyl-carrier-protein] dehydratase: ACH24_00590.
4) But-2-enoyl-[acyl-carrier protein] <=> Butyryl-[acp]. Butyryl-[acp] + NAD+ <=> But-2-enoyl-[acyl-carrier protein] + NADH + H+ (R04429, EC 1.3.1.9). Catalysed by enoyl-[acyl-carrier protein] reductase I: ACH24_04120. Alternatively: Butyryl-[acp] + NADP+ <=> But-2-enoyl-[acyl-carrier protein] + NADPH + H+ (R04430, EC 1.3.1.10). Catalysed by enoyl-[acyl-carrier protein] reductase I: ACH24_04120.
5) Butyryl-[acp] + Malonyl-[acyl-carrier protein] <=> 3-Oxohexanoyl-[acp]. Butyryl-[acp] + Malonyl-[acyl-carrier protein] <=> 3-Oxohexanoyl-[acp] + CO2 + Acyl-carrier protein (R04952, EC 2.3.1.179). Catalysed by 3-oxoacyl-[acyl-carrier-protein] synthase II: ACH24_01205.
6) 3-Oxohexanoyl-[acp] <=> (3R)-3-Hydroxyhexanoyl-[acyl-carrier protein]. (3R)-3-Hydroxyhexanoyl-[acyl-carrier protein] + NADP+ <=> 3-Oxohexanoyl-[acp] + NADPH + H+ (R04953, EC 1.1.1.100). Catalysed by 3-oxoacyl-[acyl-carrier protein] reductase: fabG.
7) (3R)-3-Hydroxyhexanoyl-[acyl-carrier protein] <=> trans-Hex-2-enoyl-[acp]. (3R)-3-Hydroxyhexanoyl-[acyl-carrier protein] <=> trans-Hex-2-enoyl-[acp] + H2O (R04954, EC 4.2.1.59). Catalysed by 3-hydroxyacyl-[acyl-carrier-protein] dehydratase: ACH24_00590.
8) trans-Hex-2-enoyl-[acp] <=> Hexanoyl-[acp]. Hexanoyl-[acp] + NAD+ <=> trans-Hex-2-enoyl-[acp] + NADH + H+ (R04955, EC 1.3.1.9). Catalysed by enoyl-[acyl-carrier protein] reductase I: ACH24_04120. Alternatively: Hexanoyl-[acp] + NADP+ <=> trans-Hex-2-enoyl-[acp] + NADPH + H+ (R04956, EC 1.3.1.10). Catalysed by enoyl-[acyl-carrier protein] reductase I: ACH24_04120.
9) Hexanoyl-[acp] + Malonyl-[acyl-carrier protein] <=> 3-Oxooctanoyl-[acp]. Hexanoyl-[acp] + Malonyl-[acyl-carrier protein] <=> 3-Oxooctanoyl-[acp] + CO2 + Acyl-carrier protein (R04957, EC 2.3.1.179). Catalysed by 3-oxoacyl-[acyl-carrier-protein] synthase II: ACH24_01205.
10) 3-Oxooctanoyl-[acp] <=> (3R)-3-Hydroxyoctanoyl-[acyl-carrier protein]. (3R)-3-Hydroxyoctanoyl-[acyl-carrier protein] + NADP+ <=> 3-Oxooctanoyl-[acp] + NADPH + H+ (R04536, EC 1.1.1.100). Catalysed by 3-oxoacyl-[acyl-carrier protein] reductase: fabG.
11) (3R)-3-Hydroxyoctanoyl-[acyl-carrier protein] <=> trans-Oct-2-enoyl-[acp]. (3R)-3-Hydroxyoctanoyl-[acyl-carrier protein] <=> trans-Oct-2-enoyl-[acp] + H2O (R04537, EC 4.2.1.59). Catalysed by 3-hydroxyacyl-[acyl-carrier-protein] dehydratase: ACH24_00590.
12) trans-Oct-2-enoyl-[acp] <=> Octanoyl-[acp]. Octanoyl-[acp] + NAD+ <=> trans-Oct-2-enoyl-[acp] + NADH + H+ (R04958, EC 1.3.1.9). Catalysed by enoyl-[acyl-carrier protein] reductase I: ACH24_04120. Alternatively: Octanoyl-[acp] + NADP+ <=> trans-Oct-2-enoyl-[acp] + NADPH + H+ (R04959, EC 1.3.1.10). Catalysed by enoyl-[acyl-carrier protein] reductase I: ACH24_04120.
13) Octanoyl-[acp] + Malonyl-[acyl-carrier protein] <=> 3-Oxodecanoyl-[acp]. Octanoyl-[acp] + Malonyl-[acyl-carrier protein] <=> 3-Oxodecanoyl-[acp] + CO2 + Acyl-carrier protein (R04960, EC 2.3.1.179). Catalysed by 3-oxoacyl-[acyl-carrier-protein] synthase II: ACH24_01205.
14) 3-Oxodecanoyl-[acp] <=> (3R)-3-Hydroxydecanoyl-[acyl-carrier protein]. (3R)-3-Hydroxydecanoyl-[acyl-carrier protein] + NADP+ <=> 3-Oxodecanoyl-[acp] + NADPH (R04534, EC 1.1.1.100). Catalysed by 3-oxoacyl-[acyl-carrier protein] reductase: fabG.
15) (3R)-3-Hydroxydecanoyl-[acyl-carrier protein] <=> trans-Dec-2-enoyl-[acp]. (3R)-3-Hydroxydecanoyl-[acyl-carrier protein] <=> trans-Dec-2-enoyl-[acp] + H2O (R04535, EC 4.2.1.59). Catalysed by 3-hydroxyacyl-[acyl-carrier-protein] dehydratase: ACH24_00590.
16) trans-Dec-2-enoyl-[acp] <=> Decanoyl-[acp]. Decanoyl-[acp] + NAD+ <=> trans-Dec-2-enoyl-[acp] + NADH + H+ (R04961, EC 1.3.1.9). Catalysed by enoyl-[acyl-carrier protein] reductase I: ACH24_04120. Alternatively: Decanoyl-[acp] + NADP+ <=> trans-Dec-2-enoyl-[acp] + NADPH + H+ (R04962, EC 1.3.1.10). Catalysed by enoyl-[acyl-carrier protein] reductase I: ACH24_04120.
17) Decanoyl-[acp] + Malonyl-[acyl-carrier protein] <=> 3-Oxododecanoyl-[acp]. Decanoyl-[acp] + Malonyl-[acyl-carrier protein] <=> 3-Oxododecanoyl-[acp] + CO2 + Acyl-carrier protein (R04963, EC 2.3.1.179). Catalysed by 3-oxoacyl-[acyl-carrier-protein] synthase II: ACH24_01205.
18) 3-Oxododecanoyl-[acp] <=> (3R)-3-Hydroxydodecanoyl-[acyl-carrier protein]. (3R)-3-Hydroxydodecanoyl-[acyl-carrier protein] + NADP+ <=> 3-Oxododecanoyl-[acp] + NADPH + H+ (R04964, EC 1.1.1.100). Catalysed by 3-oxoacyl-[acyl-carrier protein] reductase: fabG.
19) (3R)-3-Hydroxydodecanoyl-[acyl-carrier protein] <=> trans-Dodec-2-enoyl-[acp]. (3R)-3-Hydroxydodecanoyl-[acyl-carrier protein] <=> trans-Dodec-2-enoyl-[acp] + H2O (R04965, EC 4.2.1.59). Catalysed by 3-hydroxyacyl-[acyl-carrier-protein] dehydratase: ACH24_00590.
20) trans-Dodec-2-enoyl-[acp] <=> Dodecanoyl-[acyl-carrier protein]. Dodecanoyl-[acyl-carrier protein] + NAD+ <=> trans-Dodec-2-enoyl-[acp] + NADH + H+ (R04724, EC 1.3.1.9). Catalysed by enoyl-[acyl-carrier protein] reductase I: ACH24_04120. Alternatively: Dodecanoyl-[acyl-carrier protein] + NADP+ <=> trans-Dodec-2-enoyl-[acp] + NADPH + H+ (R04725, EC 1.3.1.10). Catalysed by enoyl-[acyl-carrier protein] reductase I: ACH24_04120.
21) Dodecanoyl-[acyl-carrier protein] + Malonyl-[acyl-carrier protein] <=> 3-Oxotetradecanoyl-[acp]. Dodecanoyl-[acyl-carrier protein] + Malonyl-[acyl-carrier protein] <=> 3-Oxotetradecanoyl-[acp] + CO2 + Acyl-carrier protein (R04726, EC 2.3.1.179). Catalysed by 3-oxoacyl-[acyl-carrier-protein] synthase II: ACH24_01205.
22) 3-Oxotetradecanoyl-[acp] <=> (3R)-3-Hydroxytetradecanoyl-[acyl-carrier protein]. (3R)-3-Hydroxytetradecanoyl-[acyl-carrier protein] + NADP+ <=> 3-Oxotetradecanoyl-[acp] + NADPH + H+ (R04566, EC 1.1.1.100). Catalysed by 3-oxoacyl-[acyl-carrier protein] reductase: fabG.
23) (3R)-3-Hydroxytetradecanoyl-[acyl-carrier protein] <=> trans-Tetradec-2-enoyl-[acp]. (3R)-3-Hydroxytetradecanoyl-[acyl-carrier protein] <=> trans-Tetradec-2-enoyl-[acp] + H2O (R04568, EC 4.2.1.59). Catalysed by 3-hydroxyacyl-[acyl-carrier-protein] dehydratase: ACH24_00590.
24) trans-Tetradec-2-enoyl-[acp] <=> Tetradecanoyl-[acp]. Tetradecanoyl-[acp] + NAD+ <=> trans-Tetradec-2-enoyl-[acp] + NADH + H+ (R04966, EC 1.3.1.9). Catalysed by enoyl-[acyl-carrier protein] reductase I: ACH24_04120. Alternatively: Tetradecanoyl-[acp] + NADP+ <=> trans-Tetradec-2-enoyl-[acp] + NADPH + H+ (R04967, EC 1.3.1.10). Catalysed by enoyl-[acyl-carrier protein] reductase I: ACH24_04120.
25) Tetradecanoyl-[acp] + Malonyl-[acyl-carrier protein] <=> 3-Oxohexadecanoyl-[acp]. Tetradecanoyl-[acp] + Malonyl-[acyl-carrier protein] <=> 3-Oxohexadecanoyl-[acp] + CO2 + Acyl-carrier protein (R04968, EC 2.3.1.179). Catalysed by 3-oxoacyl-[acyl-carrier-protein] synthase II: ACH24_01205.
26) 3-Oxohexadecanoyl-[acp] <=> (3R)-3-Hydroxypalmitoyl-[acyl-carrier protein]. (3R)-3-Hydroxypalmitoyl-[acyl-carrier protein] + NADP+ <=> 3-Oxohexadecanoyl-[acp] + NADPH + H+ (R04543, EC 1.1.1.100). Catalysed by 3-oxoacyl-[acyl-carrier protein] reductase: fabG.
27) (3R)-3-Hydroxypalmitoyl-[acyl-carrier protein] <=> trans-Hexadec-2-enoyl-[acp]. (3R)-3-Hydroxypalmitoyl-[acyl-carrier protein] <=> trans-Hexadec-2-enoyl-[acp] + H2O (R04544, EC 4.2.1.59). Catalysed by 3-hydroxyacyl-[acyl-carrier-protein] dehydratase: ACH24_00590.
28) trans-Hexadec-2-enoyl-[acp] <=> Hexadecanoyl-[acp]. Hexadecanoyl-[acp] + NAD+ <=> trans-Hexadec-2-enoyl-[acp] + NADH + H+ (R04969, EC 1.3.1.9). Catalysed by enoyl-[acyl-carrier protein] reductase I: ACH24_04120. Alternatively: Hexadecanoyl-[acp] + NADP+ <=> trans-Hexadec-2-enoyl-[acp] + NADPH + H+ (R04970, EC 1.3.1.10). Catalysed by enoyl-[acyl-carrier protein] reductase I: ACH24_04120.

Reaction sequence 2:
1) Acetyl-CoA + Oxaloacetate <=> Citrate. Citrate + CoA <=> Acetyl-CoA + H2O + Oxaloacetate (R00351, EC 2.3.3.1). Catalysed by citrate synthase: gltA (ACH24_06705).
2) Citrate <=> Isocitrate. Citrate <=> cis-Aconitate + H2O (R01325, EC 4.2.1.3). Catalysed by aconitate hydratase: ACH24_00010. Then: Isocitrate <=> cis-Aconitate + H2O (R01900, EC 4.2.1.3). Catalysed by aconitate hydratase: ACH24_00010. Alternatively: Citrate <=> Isocitrate (R01324, EC 4.2.1.3). Catalysed by aconitate hydratase: ACH24_00010.
3) Isocitrate <=> 2-Oxoglutarate. Isocitrate + NADP+ <=> Oxalosuccinate + NADPH + H+ (R01899, EC 1.1.1.42). Catalysed by isocitrate dehydrogenase: ACH24_00740. Then: Oxalosuccinate <=> 2-Oxoglutarate + CO2 (R00268, EC 1.1.1.42). Catalysed by isocitrate dehydrogenase: ACH24_00740. Alternatively: Isocitrate + NADP+ <=> 2-Oxoglutarate + CO2 + NADPH + H+ (R00267, EC 1.1.1.42). Catalysed by isocitrate dehydrogenase: ACH24_00740.
4) 2-Oxoglutarate + Enzyme N6-(lipoyl)lysine => [Dihydrolipoyllysine-residue succinyltransferase] S-succinyldihydrolipoyllysine. 2-Oxoglutarate + Thiamin diphosphate <=> 3-Carboxy-1-hydroxypropyl-ThPP + CO2 (R00621, EC 1.2.4.2). Catalysed by 2-oxoglutarate dehydrogenase E1 component: ACH24_06730. Then: 3-Carboxy-1-hydroxypropyl-ThPP + Enzyme N6-(lipoyl)lysine <=> [Dihydrolipoyllysine-residue succinyltransferase] S-succinyldihydrolipoyllysine + Thiamin diphosphate (R03316, EC 1.2.4.2). Catalysed by 2-oxoglutarate dehydrogenase E1 component: ACH24_06730. Alternatively: 2-Oxoglutarate + Enzyme N6-(lipoyl)lysine <=> [Dihydrolipoyllysine-residue succinyltransferase] S-succinyldihydrolipoyllysine + CO2 (R01700, EC 1.2.4.2). Catalysed by 2-oxoglutarate dehydrogenase E1 component: ACH24_06730.
5) [Dihydrolipoyllysine-residue succinyltransferase] S-succinyldihydrolipoyllysine => Succinyl-CoA + Enzyme N6-(dihydrolipoyl)lysine. Succinyl-CoA + Enzyme N6-(dihydrolipoyl)lysine <=> CoA + [Dihydrolipoyllysine-residue succinyltransferase] S-succinyldihydrolipoyllysine (R02570, EC 2.3.1.61). Catalysed by 2-oxoglutarate dehydrogenase E2 component (dihydrolipoamide succinyltransferase): ACH24_06735.
6) Enzyme N6-(dihydrolipoyl)lysine <=> Enzyme N6-(lipoyl)lysine. Enzyme N6-(dihydrolipoyl)lysine + NAD+ <=> Enzyme N6-(lipoyl)lysine + NADH + H+ (R07618, EC 1.8.1.4). Catalysed by dihydrolipoyl dehydrogenase: ACH24_00555.
7) Succinyl-CoA <=> Succinate. ATP + Succinate + CoA <=> ADP + Orthophosphate + Succinyl-CoA (R00405, EC 6.2.1.5). Catalysed by succinyl-CoA synthetase alpha subunit: ACH24_01835; succinyl-CoA synthetase beta subunit: sucC (ACH24_01840).
8) Succinate <=> Fumarate. Quinone + Succinate <=> Hydroquinone + Fumarate (R02164, EC 1.3.5.1). Catalysed by succinate dehydrogenase flavoprotein subunit: sdhA (ACH24_06720); succinate dehydrogenase iron-sulfur subunit: sdhB (ACH24_06725); succinate dehydrogenase cytochrome b subunit: ACH24_06710; succinate dehydrogenase membrane anchor subunit: ACH24_06715.
9) Fumarate <=> (S)-Malate. (S)-Malate <=> Fumarate + H2O (R01082, EC 4.2.1.2). Catalysed by fumarate hydratase, class I: ACH24_04955; fumarate hydratase, class II: fumC (ACH24_05425).
10) (S)-Malate <=> Oxaloacetate. (S)-Malate + NAD+ <=> Oxaloacetate + NADH + H+ (R00342, EC 1.1.1.37). Catalysed by malate dehydrogenase: ACH24_02640.

Reaction sequence 3:
1) 5-Phospho-alpha-D-ribose 1-diphosphate + L-Glutamine <=> 5-Phosphoribosylamine. 5-Phosphoribosylamine + Diphosphate + L-Glutamate <=> L-Glutamine + 5-Phospho-alpha-D-ribose 1-diphosphate + H2O (R01072, EC 2.4.2.14). Catalysed by amidophosphoribosyltransferase: ACH24_06440.
2) 5-Phosphoribosylamine <=> 5'-Phosphoribosylglycinamide. ATP + 5-Phosphoribosylamine + Glycine <=> ADP + Orthophosphate + 5'-Phosphoribosylglycinamide (R04144, EC 6.3.4.13). Catalysed by fusion protein PurCD: ACH24_04705.
3) 5'-Phosphoribosylglycinamide <=> 5'-Phosphoribosyl-N-formylglycinamide. 10-Formyltetrahydrofolate + 5'-Phosphoribosylglycinamide <=> Tetrahydrofolate + 5'-Phosphoribosyl-N-formylglycinamide (R04325, EC 2.1.2.2). Catalysed by phosphoribosylglycinamide formyltransferase 1: ACH24_04700.
4) 5'-Phosphoribosyl-N-formylglycinamide <=> 2-(Formamido)-N1-(5'-phosphoribosyl)acetamidine. ATP + 5'-Phosphoribosyl-N-formylglycinamide + L-Glutamine + H2O <=> ADP + Orthophosphate + 2-(Formamido)-N1-(5'-phosphoribosyl)acetamidine + L-Glutamate (R04463, EC 6.3.5.3). Catalysed by phosphoribosylformylglycinamidine synthase: ACH24_06445.
5) 2-(Formamido)-N1-(5'-phosphoribosyl)acetamidine <=> Aminoimidazole ribotide. ATP + 2-(Formamido)-N1-(5'-phosphoribosyl)acetamidine <=> ADP + Orthophosphate + Aminoimidazole ribotide (R04208, EC 6.3.3.1). Catalysed by phosphoribosylformylglycinamidine cyclo-ligase: ACH24_04710.
6) Aminoimidazole ribotide <=> 5-Carboxyamino-1-(5-phospho-D-ribosyl)imidazole. ATP + Aminoimidazole ribotide + HCO3- <=> ADP + Orthophosphate + 5-Carboxyamino-1-(5-phospho-D-ribosyl)imidazole (R07404, EC 6.3.4.18). Catalysed by 5-(carboxyamino)imidazole ribonucleotide synthase: ACH24_04690.
7) 5-Carboxyamino-1-(5-phospho-D-ribosyl)imidazole <=> 1-(5-Phospho-D-ribosyl)-5-amino-4-imidazolecarboxylate (R07405, EC 5.4.99.18). Catalysed by 5-(carboxyamino)imidazole ribonucleotide mutase: ACH24_04695.
8) 1-(5-Phospho-D-ribosyl)-5-amino-4-imidazolecarboxylate <=> 1-(5'-Phosphoribosyl)-5-amino-4-(N-succinocarboxamide)-imidazole. ATP + 1-(5-Phospho-D-ribosyl)-5-amino-4-imidazolecarboxylate + L-Aspartate <=> ADP + Orthophosphate + 1-(5'-Phosphoribosyl)-5-amino-4-(N-succinocarboxamide)-imidazole (R04591, EC 6.3.2.6). Catalysed by fusion protein PurCD: ACH24_04705.
9) 1-(5'-Phosphoribosyl)-5-amino-4-(N-succinocarboxamide)-imidazole <=> 1-(5'-Phosphoribosyl)-5-amino-4-imidazolecarboxamide. 1-(5'-Phosphoribosyl)-5-amino-4-(N-succinocarboxamide)-imidazole <=> Fumarate + 1-(5'-Phosphoribosyl)-5-amino-4-imidazolecarboxamide (R04559, EC 4.3.2.2). Catalysed by adenylosuccinate lyase: ACH24_06450.
10) 1-(5'-Phosphoribosyl)-5-amino-4-imidazolecarboxamide <=> 1-(5'-Phosphoribosyl)-5-formamido-4-imidazolecarboxamide. 10-Formyltetrahydrofolate + 1-(5'-Phosphoribosyl)-5-amino-4-imidazolecarboxamide <=> Tetrahydrofolate + 1-(5'-Phosphoribosyl)-5-formamido-4-imidazolecarboxamide (R04560, EC 2.1.2.3). Catalysed by phosphoribosylaminoimidazolecarboxamide formyltransferase / IMP cyclohydrolase: purH (ACH24_05630).
11) 1-(5'-Phosphoribosyl)-5-formamido-4-imidazolecarboxamide <=> IMP. IMP + H2O <=> 1-(5'-Phosphoribosyl)-5-formamido-4-imidazolecarboxamide (R01127, EC 3.5.4.10). Catalysed by phosphoribosylaminoimidazolecarboxamide formyltransferase / IMP cyclohydrolase: purH.

Reaction sequence 4:
1) ADP <=> dADP. dADP + Thioredoxin disulfide + H2O <=> Thioredoxin + ADP (R02017, EC 1.17.4.1). Catalysed by ribonucleoside-diphosphate reductase alpha chain: ACH24_02645; ribonucleoside-diphosphate reductase beta chain: ACH24_02655.
2) dADP <=> dATP. ATP + dADP <=> ADP + dATP (R01137, EC 2.7.4.6). Catalysed by nucleoside-diphosphate kinase: ACH24_05190.
3) New starting compound: GDP <=> dGDP. dGDP + Thioredoxin disulfide + H2O <=> GDP + Thioredoxin (R02019, EC 1.17.4.1). Catalysed by ribonucleoside-diphosphate reductase alpha chain: ACH24_02645; ribonucleoside-diphosphate reductase beta chain: ACH24_02655.
4) dGDP <=> dGTP. ATP + dGDP <=> ADP + dGTP (R01857, EC 2.7.4.6). Catalysed by nucleoside-diphosphate kinase: ACH24_05190.
5) New starting compound: CDP <=> dCDP. dCDP + Thioredoxin disulfide + H2O <=> Thioredoxin + CDP (R02024, EC 1.17.4.1). Catalysed by ribonucleoside-diphosphate reductase alpha chain: ACH24_02645; ribonucleoside-diphosphate reductase beta chain: ACH24_02655.
6) dCDP <=> dCTP. ATP + dCDP <=> ADP + dCTP (R02326, EC 2.7.4.6). Catalysed by nucleoside-diphosphate kinase: ACH24_05190.
7) New starting compound: UDP <=> dUDP. dUDP + Thioredoxin disulfide + H2O <=> Thioredoxin + UDP (R02018, EC 1.17.4.1). Catalysed by ribonucleoside-diphosphate reductase alpha chain: ACH24_02645; ribonucleoside-diphosphate reductase beta chain: ACH24_02655.
8) dUDP <=> dUTP. ATP + dUDP <=> ADP + dUTP (R02331, EC 2.7.4.6). Catalysed by nucleoside-diphosphate kinase: ACH24_05190.

Reaction sequence 5:
1) Oxaloacetate <=> Phosphoenolpyruvate. ATP + Oxaloacetate <=> ADP + Phosphoenolpyruvate + CO2 (R00341, EC 4.1.1.49). Catalysed by phosphoenolpyruvate carboxykinase (ATP): ACH24_01625.
2) Phosphoenolpyruvate <=> 2-Phospho-D-glycerate. 2-Phospho-D-glycerate <=> Phosphoenolpyruvate + H2O (R00658, EC 4.2.1.11). Catalysed by enolase 1/2/3: ACH24_03225.
3) 2-Phospho-D-glycerate <=> 3-Phospho-D-glycerate (R01518, EC 5.4.2.12). Catalysed by 2,3-bisphosphoglycerate-independent phosphoglycerate mutase: ACH24_03120.
4) 3-Phospho-D-glycerate <=> 3-Phospho-D-glyceroyl phosphate. ATP + 3-Phospho-D-glycerate <=> ADP + 3-Phospho-D-glyceroyl phosphate (R01512, EC 2.7.2.3). Catalysed by phosphoglycerate kinase: ACH24_01255.
5) 3-Phospho-D-glyceroyl phosphate <=> D-Glyceraldehyde 3-phosphate. D-Glyceraldehyde 3-phosphate + Orthophosphate + NAD+ <=> 3-Phospho-D-glyceroyl phosphate + NADH + H+ (R01061, EC 1.2.1.12). Catalysed by glyceraldehyde 3-phosphate dehydrogenase (phosphorylating): ACH24_01250.
6) D-Glyceraldehyde 3-phosphate <=> Glycerone phosphate (R01015, EC 5.3.1.1). Catalysed by triosephosphate isomerase (TIM): ACH24_06750.
7) Glycerone phosphate + D-Glyceraldehyde 3-phosphate <=> D-Fructose 1,6-bisphosphate. D-Fructose 1,6-bisphosphate <=> Glycerone phosphate + D-Glyceraldehyde 3-phosphate (R01068, EC 4.1.2.13). Catalysed by fructose-bisphosphate aldolase, class II: ACH24_01265.
8) D-Fructose 1,6-bisphosphate <=> D-Fructose 6-phosphate. D-Fructose 1,6-bisphosphate + H2O <=> D-Fructose 6-phosphate + Orthophosphate (R00762, EC 3.1.3.11). Catalysed by fructose-1,6-bisphosphatase II: glpX (ACH24_05075).

Reaction sequence 6:
1) D-Fructose 6-phosphate <=> D-Glucosamine 6-phosphate. L-Glutamine + D-Fructose 6-phosphate <=> L-Glutamate + D-Glucosamine 6-phosphate (R00768, EC 2.6.1.16). Catalysed by glutamine---fructose-6-phosphate transaminase (isomerizing): ACH24_01415.
2) D-Glucosamine 6-phosphate <=> alpha-D-Glucosamine 1-phosphate. alpha-D-Glucosamine 1-phosphate <=> D-Glucosamine 6-phosphate (R02060, EC 5.4.2.10). Catalysed by phosphoglucosamine mutase: glmM (ACH24_06745).
3) alpha-D-Glucosamine 1-phosphate <=> N-Acetyl-alpha-D-glucosamine 1-phosphate. Acetyl-CoA + alpha-D-Glucosamine 1-phosphate <=> CoA + N-Acetyl-alpha-D-glucosamine 1-phosphate (R05332, EC 2.3.1.157). Catalysed by bifunctional UDP-N-acetylglucosamine pyrophosphorylase / glucosamine-1-phosphate N-acetyltransferase: glmU (ACH24_01410).
4) N-Acetyl-alpha-D-glucosamine 1-phosphate <=> UDP-N-acetyl-alpha-D-glucosamine. UTP + N-Acetyl-alpha-D-glucosamine 1-phosphate <=> Diphosphate + UDP-N-acetyl-alpha-D-glucosamine (R00416, EC 2.7.7.23). Catalysed by bifunctional UDP-N-acetylglucosamine pyrophosphorylase / glucosamine-1-phosphate N-acetyltransferase: glmU.
5) UDP-N-acetyl-alpha-D-glucosamine <=> UDP-N-acetyl-3-(1-carboxyvinyl)-D-glucosamine. Phosphoenolpyruvate + UDP-N-acetyl-alpha-D-glucosamine <=> UDP-N-acetyl-3-(1-carboxyvinyl)-D-glucosamine + Orthophosphate (R00660, EC 2.5.1.7). Catalysed by UDP-N-acetylglucosamine 1-carboxyvinyltransferase: ACH24_04565.
6) UDP-N-acetyl-3-(1-carboxyvinyl)-D-glucosamine <=> UDP-N-acetylmuramate. UDP-N-acetylmuramate + NAD+ <=> UDP-N-acetyl-3-(1-carboxyvinyl)-D-glucosamine + NADH + H+ (R03191, EC 1.3.1.98). Catalysed by UDP-N-acetylmuramate dehydrogenase: murB (ACH24_04560). Alternatively: UDP-N-acetylmuramate + NADP+ <=> UDP-N-acetyl-3-(1-carboxyvinyl)-D-glucosamine + NADPH + H+ (R03192, EC 1.3.1.98). Catalysed by UDP-N-acetylmuramate dehydrogenase: murB.

Reaction sequence 7:
1) UDP <=> dUDP. Reaction R02018 (ACH24_02645, ACH24_02655), as in step 7 of reaction sequence 4.
2) dUDP <=> dUTP. Reaction R02331 (ACH24_05190), as in step 8 of reaction sequence 4.
3) dUTP <=> dUMP. dUTP + H2O <=> dUMP + Diphosphate (R02100, EC 3.6.1.23). Catalysed by dUTP diphosphatase: ACH24_05365.
4) dUMP <=> dTMP. dUMP + 5,10-Methylenetetrahydrofolate <=> Dihydrofolate + dTMP (R02101, EC 2.1.1.45). Catalysed by thymidylate synthase: ACH24_04220.
5) dTMP <=> dTDP. ATP + dTMP <=> ADP + dTDP (R02094, EC 2.7.4.9). Catalysed by dTMP kinase: ACH24_00105.
6) dTDP <=> dTTP. ATP + dTDP <=> ADP + dTTP (R02093, EC 2.7.4.6). Catalysed by nucleoside-diphosphate kinase: ACH24_05190.

Reaction sequence 8:
1) IMP <=> Xanthosine 5'-phosphate. IMP + NAD+ + H2O <=> Xanthosine 5'-phosphate + NADH + H+ (R01130, EC 1.1.1.205). Catalysed by IMP dehydrogenase: ACH24_03060.
2) Xanthosine 5'-phosphate <=> GMP. ATP + Xanthosine 5'-phosphate + Ammonia <=> AMP + Diphosphate + GMP (R01230, EC 6.3.5.2). Catalysed by GMP synthase (glutamine-hydrolysing): guaA (ACH24_02105). Alternatively: ATP + Xanthosine 5'-phosphate + L-Glutamine + H2O <=> AMP + Diphosphate + GMP + L-Glutamate (R01231, EC 6.3.5.2). Catalysed by GMP synthase (glutamine-hydrolysing): guaA.
3) GMP <=> GDP. ATP + GMP <=> ADP + GDP (R00332, EC 2.7.4.8). Catalysed by guanylate kinase: ACH24_02295.
4) GDP <=> GTP. ATP + GDP <=> ADP + GTP (R00330, EC 2.7.4.6). Catalysed by nucleoside-diphosphate kinase: ACH24_05190.

Reaction sequence 9:
1) UMP <=> UDP. ATP + UMP <=> ADP + UDP (R00158, EC 2.7.4.22). Catalysed by uridylate kinase: ACH24_05385.
2) UDP <=> UTP. ATP + UDP <=> ADP + UTP (R00156, EC 2.7.4.6). Catalysed by nucleoside-diphosphate kinase: ACH24_05190.
3) UTP <=> CTP. ATP + UTP + Ammonia <=> ADP + Orthophosphate + CTP (R00571, EC 6.3.4.2). Catalysed by CTP synthase: pyrG (ACH24_05195). Alternatively: ATP + UTP + L-Glutamine + H2O <=> ADP + Orthophosphate + CTP + L-Glutamate (R00573, EC 6.3.4.2). Catalysed by CTP synthase: pyrG.
4) CTP <=> CDP. ATP + CDP <=> ADP + CTP (R00570, EC 2.7.4.6). Catalysed by nucleoside-diphosphate kinase: ACH24_05190.

Reaction sequence 10:
1) D-Fructose 6-phosphate + D-Glyceraldehyde 3-phosphate <=> D-Erythrose 4-phosphate + D-Xylulose 5-phosphate (R01067, EC 2.2.1.1). Catalysed by transketolase: ACH24_01245.
2) D-Erythrose 4-phosphate + D-Fructose 6-phosphate <=> Sedoheptulose 7-phosphate + D-Glyceraldehyde 3-phosphate. Sedoheptulose 7-phosphate + D-Glyceraldehyde 3-phosphate <=> D-Erythrose 4-phosphate + D-Fructose 6-phosphate (R08575, EC 2.2.1.2). Catalysed by transaldolase: ACH24_02185.
3) Sedoheptulose 7-phosphate + D-Glyceraldehyde 3-phosphate <=> D-Ribose 5-phosphate + D-Xylulose 5-phosphate (R01641, EC 2.2.1.1). Catalysed by transketolase: ACH24_01245.
4) D-Xylulose 5-phosphate <=> D-Ribulose 5-phosphate. D-Ribulose 5-phosphate <=> D-Xylulose 5-phosphate (R01529, EC 5.1.3.1). Catalysed by ribulose-phosphate 3-epimerase: ACH24_04110.
5) D-Ribulose 5-phosphate <=> D-Ribose 5-phosphate. D-Ribose 5-phosphate <=> D-Ribulose 5-phosphate (R01056, EC 5.3.1.6). Catalysed by ribose 5-phosphate isomerase A: ACH24_03930.

Reaction sequence 11:
1) Pantothenate <=> D-4'-Phosphopantothenate. ATP + Pantothenate <=> ADP + D-4'-Phosphopantothenate (R03018, EC 2.7.1.33). Catalysed by type III pantothenate kinase: ACH24_01150.
2) D-4'-Phosphopantothenate <=> (R)-4'-Phosphopantothenoyl-L-cysteine. CTP + D-4'-Phosphopantothenate + L-Cysteine <=> CMP + Diphosphate + (R)-4'-Phosphopantothenoyl-L-cysteine (R04231, EC 6.3.2.5). Catalysed by phosphopantothenoylcysteine decarboxylase / phosphopantothenate---cysteine ligase: ACH24_02680.
3) (R)-4'-Phosphopantothenoyl-L-cysteine <=> Pantetheine 4'-phosphate. (R)-4'-Phosphopantothenoyl-L-cysteine <=> Pantetheine 4'-phosphate + CO2 (R03269, EC 4.1.1.36). Catalysed by phosphopantothenoylcysteine decarboxylase / phosphopantothenate---cysteine ligase: ACH24_02680.
4) Pantetheine 4'-phosphate <=> Dephospho-CoA. ATP + Pantetheine 4'-phosphate <=> Diphosphate + Dephospho-CoA (R03035, EC 2.7.7.3). Catalysed by pantetheine-phosphate adenylyltransferase: ACH24_02915.
5) Dephospho-CoA <=> CoA. ATP + Dephospho-CoA <=> ADP + CoA (R00130, EC 2.7.1.24). Catalysed by dephospho-CoA kinase: coaE (ACH24_00535).

Reaction sequence 12:
1) Pimeloyl-[acyl-carrier protein] <=> 8-Amino-7-oxononanoate. Pimeloyl-[acyl-carrier protein] + L-Alanine <=> 8-Amino-7-oxononanoate + Acyl-carrier protein + CO2 (R10124, EC 2.3.1.47). Catalysed by 8-amino-7-oxononanoate synthase: ACH24_03335.
2) New starting compound: Pimeloyl-CoA <=> 8-Amino-7-oxononanoate. Pimeloyl-CoA + L-Alanine <=> 8-Amino-7-oxononanoate + CoA + CO2 (R03210, EC 2.3.1.47). Catalysed by 8-amino-7-oxononanoate synthase: ACH24_03335.
3) 8-Amino-7-oxononanoate <=> 7,8-Diaminononanoate. S-Adenosyl-L-methionine + 8-Amino-7-oxononanoate <=> S-Adenosyl-4-methylthio-2-oxobutanoate + 7,8-Diaminononanoate (R03231, EC 2.6.1.62). Catalysed by adenosylmethionine---8-amino-7-oxononanoate aminotransferase: ACH24_03325.
4) 7,8-Diaminononanoate <=> Dethiobiotin. ATP + 7,8-Diaminononanoate + CO2 <=> ADP + Orthophosphate + Dethiobiotin (R03182, EC 6.3.3.3). Catalysed by dethiobiotin synthetase: ACH24_03345.
5) Dethiobiotin <=> Biotin. Dethiobiotin + Sulfur donor + 2 S-Adenosyl-L-methionine + 2 e- + 2 H+ <=> Biotin + 2 L-Methionine + 2 5'-Deoxyadenosine (R01078, EC 2.8.1.6). Catalysed by biotin synthase: ACH24_03330.

Reaction sequence 13:
1) IMP <=> N6-(1,2-Dicarboxyethyl)-AMP. GTP + IMP + L-Aspartate <=> GDP + Orthophosphate + N6-(1,2-Dicarboxyethyl)-AMP (R01135, EC 6.3.4.4). Catalysed by adenylosuccinate synthase: ACH24_05625.
2) N6-(1,2-Dicarboxyethyl)-AMP <=> AMP. N6-(1,2-Dicarboxyethyl)-AMP <=> Fumarate + AMP (R01083, EC 4.3.2.2). Catalysed by adenylosuccinate lyase: ACH24_06450.
3) AMP <=> ADP. ATP + AMP <=> 2 ADP (R00127, EC 2.7.4.3). Catalysed by adenylate kinase: adk (ACH24_02745).
4) ADP <=> ATP. ATP + NDP <=> ADP + Nucleoside triphosphate (R00331, EC 2.7.4.6). Catalysed by nucleoside-diphosphate kinase: ACH24_05190.

Reaction sequence 14:
1) D-Ribulose 5-phosphate <=> D-Arabinose 5-phosphate. D-Arabinose 5-phosphate <=> D-Ribulose 5-phosphate (R01530, EC 5.3.1.13). Catalysed by arabinose-5-phosphate isomerase: ACH24_04115.
2) D-Arabinose 5-phosphate <=> 3-Deoxy-D-manno-octulosonate 8-phosphate. 3-Deoxy-D-manno-octulosonate 8-phosphate + Orthophosphate <=> Phosphoenolpyruvate + D-Arabinose 5-phosphate + H2O (R03254, EC 2.5.1.55). Catalysed by 2-dehydro-3-deoxyphosphooctonate aldolase (KDO 8-P synthase): ACH24_01920.
3) 3-Deoxy-D-manno-octulosonate 8-phosphate <=> 3-Deoxy-D-manno-octulosonate. 3-Deoxy-D-manno-octulosonate 8-phosphate + H2O <=> 3-Deoxy-D-manno-octulosonate + Orthophosphate (R03350, EC 3.1.3.45). Catalysed by 3-deoxy-D-manno-octulosonate 8-phosphate phosphatase (KDO 8-P phosphatase): ACH24_02440.
4) 3-Deoxy-D-manno-octulosonate <=> CMP-3-deoxy-D-manno-octulosonate. CTP + 3-Deoxy-D-manno-octulosonate <=> Diphosphate + CMP-3-deoxy-D-manno-octulosonate (R03351, EC 2.7.7.38). Catalysed by 3-deoxy-manno-octulosonate cytidylyltransferase (CMP-KDO synthetase): ACH24_02325.

Reaction sequence 15:
1) Acetyl-CoA <=> Malonyl-CoA. ATP + Acetyl-CoA + HCO3- <=> ADP + Orthophosphate + Malonyl-CoA (R00742, EC 6.4.1.2). Catalysed by acetyl-CoA carboxylase, biotin carboxylase subunit: ACH24_01745; acetyl-CoA carboxylase carboxyl transferase subunit alpha: ACH24_00475; acetyl-CoA carboxylase carboxyl transferase subunit beta: ACH24_05185; acetyl-CoA carboxylase biotin carboxyl carrier protein: ACH24_01740.

Name of this pathway: Metabolic pathways - Francisella persica
KEGG pathway fper01100
Class: Pathway map
